A KEGG organism pathway
Organism: Rhodococcus sp. H-CA8f (Prokaryotes > Bacteria > Actinomycetota > Rhodococcus)
Derived from the reference map by orthology, which does not show that the pathway is active here.
Only part of this genome's gene assignments is listed here.

Reactions:
  di-trans,poly-cis-Undecaprenyl diphosphate => di-trans,poly-cis-Undecaprenyl phosphate. di-trans,poly-cis-Undecaprenyl diphosphate + H2O <=> di-trans,poly-cis-Undecaprenyl phosphate + Orthophosphate (R05627, EC 3.6.1.27). Catalysed by undecaprenyl-diphosphatase: CPI83_14050.
  UDP-N-acetyl-D-glucosamine + di-trans,poly-cis-Undecaprenyl phosphate => N-Acetyl-alpha-D-glucosaminyl-diphospho-ditrans,octacis-undecaprenol. UDP-N-acetyl-D-glucosamine + di-trans,poly-cis-Undecaprenyl phosphate <=> N-Acetyl-alpha-D-glucosaminyl-diphospho-ditrans,octacis-undecaprenol + UMP (R12859, EC 2.7.8.33). Catalysed by UDP-GlcNAc:undecaprenyl-phosphate/decaprenyl-phosphate GlcNAc-1-phosphate transferase: CPI83_10625.
  N-Acetyl-alpha-D-glucosaminyl-diphospho-ditrans,octacis-undecaprenol + UDP-N-acetyl-D-mannosamine => N-Acetyl-beta-D-mannosaminyl-(1->4)-N-acetyl-alpha-D-glucosaminyl-diphospho-ditrans,octacis-undecaprenol. UDP-N-acetyl-D-mannosamine + N-Acetyl-alpha-D-glucosaminyl-diphospho-ditrans,octacis-undecaprenol <=> N-Acetyl-beta-D-mannosaminyl-(1->4)-N-acetyl-alpha-D-glucosaminyl-diphospho-ditrans,octacis-undecaprenol + UDP (R06129, EC 2.4.1.187). Catalysed by N-acetylglucosaminyldiphosphoundecaprenol N-acetyl-beta-D-mannosaminyltransferase: CPI83_22565.

Name of this pathway: Teichoic acid biosynthesis - Rhodococcus sp. H-CA8f
KEGG pathway rhoh00552
Class: Metabolism > Glycan biosynthesis and metabolism

Teichoic acids (TAs) are a class of cell surface glycopolymers found in the cell wall of Gram-positive bacteria. They are anionic polymers consisting of glycerol phosphate (GroP) or ribitol phosphate (RboP) repeat units linked by phosphodiester bonds. There are two types of teichoic acids: wall teichoic acid (WTA), which is attached to peptidoglycan by a disaccharide linkage unit, and lipoteichoic acid (LTA), which is attached to the plasma membrane by the Glc-DAG anchor. The repat units of both WTA and LTA may further be modified by glycosyl residues and/or D-alanine esters, generating structural variations.
